MUC-GLYCAN DEG in an organism or community that the file does not name
Subsystem of filtered-Reactions.tbl (DriesClose/Validation-PaRMMoSaHN), a genome-scale metabolic model of an organism or community that the file does not name. It holds 41 reactions and 8 genes.

- H2O + Galactosylglycerol → Glycerol + Galactose in the cytosol. Galactosylglycerol galactohydrolase (EC 3.2.1.22), encoded by OCPOBL_20190 or OCPOBL_20240.
- H2O + Galactinol → Galactose + L-Inositol in the cytosol. 3-O-alpha-D-Galactosyl-1D-myo-inositol galactohydrolase (EC 3.2.1.22), encoded by OCPOBL_20190 or OCPOBL_20240.
- H2O + Epimelibiose → Galactose + D-Mannose in the cytosol. Epimelibiose galactohydrolase (EC 3.2.1.22), encoded by OCPOBL_20190 or OCPOBL_20240.
- H2O + Lactose-6-phosphate → Phosphate + LACT in the cytosol. glycosyl hydrolase family 35 protein (EC 3.2.1.23), encoded by (OCPOBL_00755 or OCPOBL_17950 or OCPOBL_21425) and (OCPOBL_25985 or OCPOBL_25990).
- H2O + LACT → D-Glucose + Galactose in the cytosol. Lactose galactohydrolase (EC 3.2.1.108), encoded by (OCPOBL_00755 or OCPOBL_17950 or OCPOBL_21425) and (OCPOBL_25985 or OCPOBL_25990).
- H2O + LACT → Galactose + ALPHA-D-GLUCOSE in the cytosol. Lactose galactohydrolase (EC 3.2.1.108), encoded by (OCPOBL_00755 or OCPOBL_17950 or OCPOBL_21425) and (OCPOBL_25985 or OCPOBL_25990).
- H2O + Melibiitol → Sorbitol + Galactose in the cytosol. Melibiitol galactohydrolase (EC 3.2.1.22), encoded by OCPOBL_20190 or OCPOBL_20240.
- H2O + LacCer → beta D-Galactose + Glucocerebroside in the cytosol. beta-D-Galactosyl-1,4-beta-D-glucosylceramide galactohydrolase (EC 3.2.1.23), encoded by (OCPOBL_00755 or OCPOBL_17950 or OCPOBL_21425) and (OCPOBL_25985 or OCPOBL_25990).
- H2O + Stachyose → Melitose + Galactose in the cytosol. a-galactosidase (stachyose) (EC 3.2.1.22), encoded by OCPOBL_20190 or OCPOBL_20240.
- H2O + Melitose → Sucrose + Galactose in the cytosol. Raffinose galactohydrolase (EC 3.2.1.22), encoded by OCPOBL_20190 or OCPOBL_20240.
- H2O + Melitose → Sucrose + beta D-Galactose in the cytosol. Raffinose galactohydrolase (EC 3.2.1.22), encoded by OCPOBL_20190 or OCPOBL_20240.
- H2O + Digalactosylceramide ⇌ Galactose + Cerebroside in the cytosol. alpha-galactosidase, putative / melibiase, putative / alpha-D-galactoside galactohydrolase, putative (EC 3.2.1.22), encoded by OCPOBL_20190 or OCPOBL_20240.
- H2O + DGDG ⇌ Galactose + MGDG in the cytosol. alpha-galactosidase, putative / melibiase, putative / alpha-D-galactoside galactohydrolase, putative (EC 3.2.1.22), encoded by OCPOBL_20190 or OCPOBL_20240.
- H2O + GM1 ⇌ Galactose + GM2 in the cytosol. glycosyl hydrolase family 35 protein (EC 3.2.1.23), encoded by (OCPOBL_00755 or OCPOBL_17950 or OCPOBL_21425) and (OCPOBL_25985 or OCPOBL_25990).
- H2O + 3-Ketolactose → beta-D-Glucose + 3-Keto-beta-D-galactose in the cytosol. 3-Ketolactose galactohydrolase (EC 3.2.1.23), encoded by (OCPOBL_00755 or OCPOBL_17950 or OCPOBL_21425) and (OCPOBL_25985 or OCPOBL_25990).
- H2O + GA1 → Galactose + GA2 in the cytosol. Gal-beta1->3GalNAc-beta1->4Gal-beta1->4Glc-beta1->1'Cer galactohydrolase (EC 3.2.1.23), encoded by (OCPOBL_00755 or OCPOBL_17950 or OCPOBL_21425) and (OCPOBL_25985 or OCPOBL_25990).
- H2O + Manninotriose → Galactose + Melibiose in the cytosol. rxn03838 (EC 3.2.1.22), encoded by OCPOBL_20190 or OCPOBL_20240.
- H2O + Melibiose → D-Glucose + Galactose in the cytosol. melibiose galactohydrolase (EC 3.2.1.22), encoded by OCPOBL_20190 or OCPOBL_20240.
- H2O + Melibiose → beta-D-Glucose + alpha-D-Galactose in the cytosol. alpha-D-galactosidase (EC 3.2.1.22), encoded by OCPOBL_20190 or OCPOBL_20240.
- H2O + Melibiose → ALPHA-D-GLUCOSE + alpha-D-Galactose in the cytosol. melibiose galactohydrolase (EC 3.2.1.22), encoded by OCPOBL_20190 or OCPOBL_20240.
- H2O + LacCer → Galactose + Glucocerebroside in the cytosol. beta-D-Galactosyl-1,4-beta-D-glucosylceramide galactohydrolase (EC 3.2.1.23), encoded by (OCPOBL_00755 or OCPOBL_17950 or OCPOBL_21425) and (OCPOBL_25985 or OCPOBL_25990).
- H2O + Digalactosylceramide → Galactose + Cerebroside in the cytosol. Digalactosylceramide galactohydrolase (EC 3.2.1.22), encoded by OCPOBL_20190 or OCPOBL_20240.
- H2O + DGDG → Galactose + MGDG in the cytosol. Digalactosyl-diacylglycerol galactohydrolase (EC 3.2.1.22), encoded by OCPOBL_20190 or OCPOBL_20240.
- H2O + GM1 → Galactose + GM2 in the cytosol. D-Galactosyl-N-acetyl-D-galactosaminyl-(N-acetylneuraminyl)-D- galactosyl-D-glucosylceramide galactohydrolase (EC 3.2.1.23), encoded by (OCPOBL_00755 or OCPOBL_17950 or OCPOBL_21425) and (OCPOBL_25985 or OCPOBL_25990).
- H2O + Galactosylglycerol → Glycerol + beta D-Galactose in the cytosol. Galactosylglycerol galactohydrolase (EC 3.2.1.22), encoded by OCPOBL_20190 or OCPOBL_20240.
- H2O + Galactinol → L-Inositol + beta D-Galactose in the cytosol. 1-alpha-D-Galactosyl-myo-inositol galactohydrolase (EC 3.2.1.22), encoded by OCPOBL_20190 or OCPOBL_20240.
- H2O + Epimelibiose → alpha-D-Galactose + ALPHA-D-MANNOSE in the cytosol. Epimelibiose galactohydrolase (EC 3.2.1.22), encoded by OCPOBL_20190 or OCPOBL_20240.
- H2O + Melibiitol → Sorbitol + beta D-Galactose in the cytosol. Melibiitol galactohydrolase (EC 3.2.1.22), encoded by OCPOBL_20190 or OCPOBL_20240.
- H2O + LacCer → Glucocerebroside + alpha-D-Galactose in the cytosol. R06099 (EC 3.2.1.23), encoded by (OCPOBL_00755 or OCPOBL_17950 or OCPOBL_21425) and (OCPOBL_25985 or OCPOBL_25990).
- H2O + Stachyose → Melitose + beta D-Galactose in the cytosol. R03634 (EC 3.2.1.22), encoded by OCPOBL_20190 or OCPOBL_20240.
- H2O + Digalactosylceramide → beta D-Galactose + Cerebroside in the cytosol. Digalactosylceramide galactohydrolase (EC 3.2.1.22), encoded by OCPOBL_20190 or OCPOBL_20240.
- H2O + Digalactosylceramide → Cerebroside + alpha-D-Galactose in the cytosol. Digalactosylceramide galactohydrolase (EC 3.2.1.22), encoded by OCPOBL_20190 or OCPOBL_20240.
- H2O + 2,3-Di-O-acyl-1-O-(6-O-alpha-D-galactosyl-beta-D-galactosyl)-D- glycerol → beta D-Galactose + MGDG in the cytosol. Digalactosyl-diacylglycerol galactohydrolase (EC 3.2.1.22), encoded by OCPOBL_20190 or OCPOBL_20240.
- H2O + 2,3-Di-O-acyl-1-O-(6-O-alpha-D-galactosyl-beta-D-galactosyl)-D- glycerol → MGDG + alpha-D-Galactose in the cytosol. Digalactosyl-diacylglycerol galactohydrolase (EC 3.2.1.22), encoded by OCPOBL_20190 or OCPOBL_20240.
- H2O + GM1 → beta D-Galactose + GM2 in the cytosol. D-Galactosyl-N-acetyl-D-galactosaminyl-(N-acetylneuraminyl)-D- galactosyl-D-glucosylceramide galactohydrolase (EC 3.2.1.23), encoded by (OCPOBL_00755 or OCPOBL_17950 or OCPOBL_21425) and (OCPOBL_25985 or OCPOBL_25990).
- H2O + GM1 → GM2 + alpha-D-Galactose in the cytosol. D-Galactosyl-N-acetyl-D-galactosaminyl-(N-acetylneuraminyl)-D- galactosyl-D-glucosylceramide galactohydrolase (EC 3.2.1.23), encoded by (OCPOBL_00755 or OCPOBL_17950 or OCPOBL_21425) and (OCPOBL_25985 or OCPOBL_25990).
- H2O + GA1 → beta D-Galactose + GA2 in the cytosol. Gal-beta1->3GalNAc-beta1->4Gal-beta1->4Glc-beta1->1'Cer galactohydrolase (EC 3.2.1.23), encoded by (OCPOBL_00755 or OCPOBL_17950 or OCPOBL_21425) and (OCPOBL_25985 or OCPOBL_25990).
- H2O + GA1 → GA2 + alpha-D-Galactose in the cytosol. Gal-beta1->3GalNAc-beta1->4Gal-beta1->4Glc-beta1->1'Cer galactohydrolase (EC 3.2.1.23), encoded by (OCPOBL_00755 or OCPOBL_17950 or OCPOBL_21425) and (OCPOBL_25985 or OCPOBL_25990).
- H2O + N-Acetyl-beta-D-glucosaminyl-1,6-(N-acetyl-beta-D-glucosaminyl-1,3)- N-acetyl-D-galactosaminyl-R → N-Acetyl-beta-D-glucosaminyl-1,3-N-acetyl-D-galactosaminyl-R + N-Acetyl-D-glucosamine in the extracellular space. N-acetylglucosaminidase, extracellular (EC 3.2.1.49), encoded by OCPOBL_26040.
- H2O + N-Acetyl-beta-D-glucosaminyl-1,3-N-acetyl-D-galactosaminyl-R → N-Acetyl-D-glucosamine + -[GalNAc(alpha1->O)]Ser- in the extracellular space. N-acetylglucosaminidase, extracellular (EC 3.2.1.49), encoded by OCPOBL_26040.
- H2O + -[GalNAc(alpha1->O)]Ser- → N-Acetyl-D-chondrosamine + Protein-Linked Serine Or Threonine Residue (O-Glycosylation Site)-e0 in the extracellular space. N-acetylglucosaminidase, extracellular (EC 3.2.1.49), encoded by OCPOBL_26040.